preQ0 biosynthesis in an organism or community that the file does not name
Subsystem of ecoli_k12_genome (kshitijtandon/fisabio-gapseq-workshop), a genome-scale metabolic model of an organism or community that the file does not name. It holds 5 reactions and 1 gene.

- H2O + GTP -> 2 H+ + Formate + 7,8-Dihydroneopterin 3'-triphosphate in the cytosol. GTP 7,8-8,9-dihydrolase (EC 3.5.4.16), encoded by NP_416658.1.
- H2O + Formamidopyrimidine nucleoside triphosphate <-> H+ + Formate + 2,5-Diaminopyrimidine nucleoside triphosphate in the cytosol. formamidopyrimidine nucleoside triphosphate amidohydrolase (EC 3.5.4.16), encoded by NP_416658.1.
- 2,5-Diaminopyrimidine nucleoside triphosphate <-> 2,5-Diamino-6-(5'-triphosphoryl-3',4'-trihydroxy-2'-oxopentyl)- amino-4-oxopyrimidine in the cytosol. 2,5-Diaminopyrimidine nucleoside triphosphate mutase (EC 3.5.4.16), encoded by NP_416658.1.
- 2,5-Diamino-6-(5'-triphosphoryl-3',4'-trihydroxy-2'-oxopentyl)- amino-4-oxopyrimidine -> H2O + 7,8-Dihydroneopterin 3'-triphosphate in the cytosol. 2-Amino-4-hydroxy-6-(erythro-1,2,3-trihydroxypropyl) dihydropteridine triphosphate hydrolase (EC 3.5.4.16), encoded by NP_416658.1.
- H2O + GTP -> H+ + Formamidopyrimidine nucleoside triphosphate in the cytosol. GTP 8,9-hydrolase (EC 3.5.4.16), encoded by NP_416658.1.